Cardiolipin Biosynthesis CL(14:0/i-17:0/i-22:0/24:0) (SMP0278353)

Organism: Mus musculus
Category: Metabolite Pathway / Metabolic

Description
Cardiolipin (CL) is an important component of the inner mitochondrial membrane where it constitutes about 20% of the total lipid composition. It is essential for the optimal function of numerous enzymes that are involved in mitochondrial energy metabolism (Wikipedia). Cardiolipin biosynthesis occurs mainly in the mitochondria, but there also exists an alternative synthesis route for CDP-diacylglycerol that takes place in the endoplasmic reticulum. This second route may supplement this pathway. All membrane-localized enzymes are coloured dark green in the image. First, dihydroxyacetone phosphate (or glycerone phosphate) from glycolysis is used by the cytosolic enzyme glycerol-3-phosphate dehydrogenase [NAD(+)] to synthesize sn-glycerol 3-phosphate. Second, the mitochondrial outer membrane enzyme glycerol-3-phosphate acyltransferase esterifies an acyl-group to the sn-1 position of sn-glycerol 3-phosphate to form 1-acyl-sn-glycerol 3-phosphate (lysophosphatidic acid or LPA). Third, the enzyme 1-acyl-sn-glycerol-3-phosphate acyltransferase converts LPA into phosphatidic acid (PA or 1,2-diacyl-sn-glycerol 3-phosphate) by esterifying an acyl-group to the sn-2 position of the glycerol backbone. PA is then transferred to the inner mitochondrial membrane to continue cardiolipin synthesis. Fourth, magnesium-dependent phosphatidate cytidylyltransferase catalyzes the conversion of PA into CDP-diacylglycerol. Fifth, CDP-diacylglycerol--glycerol-3-phosphate 3-phosphatidyltransferase synthesizes phosphatidylglycerophosphate (PGP). Sixth, phosphatidylglycerophosphatase and protein-tyrosine phosphatase dephosphorylates PGP to form phosphatidylglycerol (PG). Last, cardiolipin synthase catalyzes the synthesis of cardiolipin by transferring a phosphatidyl group from a second CDP-diacylglycerol to PG. It requires a divalent metal cation cofactor.

Reactions among these elements
1. Dihydroxyacetone phosphate + NADH => Glycerol 3-phosphate + NAD; catalysed by Glycerol-3-phosphate dehydrogenase [NAD(+)], cytoplasmic (Gpd1)
2. Tetradecanoyl-CoA  + Glycerol 3-phosphate => Coenzyme A + LysoPA(14:0/0:0); catalysed by Glycerol-3-phosphate acyltransferase (Gpam), glycerol-3-phosphate acyltransferase

Proteins
Glycerol-3-phosphate dehydrogenase [NAD(+)], cytoplasmic (Gpd1, P13707); Glycerol-3-phosphate dehydrogenase [NAD(+)], cytoplasmic (Gpd1, Q5DTS5); 1-Acyl-sn-glycerol-3-phosphate acyltransferase epsilon (Agpat5, Q9D1E8); 1-acyl-sn-glycerol-3-phosphate acyltransferase epsilon (Agpat5, Q8CGN6); Phosphatidate cytidylyltransferase 2 (Cds2, Q99L43); Phosphatidate cytidylyltransferase 2 (Cds2, Q6NSU1); CDP-diacylglycerol--glycerol-3-phosphate 3-phosphatidyltransferase, mitochondrial (Pgs1, Q8BHF7); CDP-diacylglycerol--glycerol-3-phosphate 3-phosphatidyltransferase, mitochondrial (Pgs1, Q8R4R7); Phosphatidylglycerophosphatase and protein-tyrosine phosphatase 1 (Ptpmt1, Q66GT5); Phosphatidylglycerophosphatase and protein-tyrosine phosphatase 1 (Ptpmt1, Q9D622); Glycerol-3-phosphate acyltransferase

Genes in the diagram
Gpam

Metabolites
Coenzyme A; Cytidine monophosphate; Cytidine triphosphate; Dihydroxyacetone phosphate; Glycerol 3-phosphate; Hydrogen Ion; Isoheptadecanoyl-CoA; LysoPA(14:0/0:0); NAD; NADH; PA(14:0/i-17:0); PG(16:0/16:0); Phosphate; Pyrophosphate; Tetradecanoyl-CoA ; Water

References
PMID 3027100, PMID 3755721, PMID 3015943, PMID 1721057, PMID 16682971, PMID 16141072